A KEGG organism pathway
Organism: Pediococcus claussenii (Prokaryotes > Bacteria > Bacilli > Pediococcus)
Projected from a reference pathway through KEGG orthologs, so not all of it need apply to this organism.

Reaction sequence 1
1. Dimethylallyl diphosphate + Isopentenyl diphosphate <=> Geranyl diphosphate. Dimethylallyl diphosphate + Isopentenyl diphosphate <=> Diphosphate + Geranyl diphosphate (R01658, EC 2.5.1.1). Catalysed by geranylgeranyl diphosphate synthase, type II: PECL_1060.
2. Geranyl diphosphate + Isopentenyl diphosphate <=> trans,trans-Farnesyl diphosphate. Geranyl diphosphate + Isopentenyl diphosphate <=> Diphosphate + trans,trans-Farnesyl diphosphate (R02003, EC 2.5.1.10). Catalysed by geranylgeranyl diphosphate synthase, type II: PECL_1060.
3. trans,trans-Farnesyl diphosphate + Isopentenyl diphosphate <=> Geranylgeranyl diphosphate. trans,trans-Farnesyl diphosphate + Isopentenyl diphosphate <=> Diphosphate + Geranylgeranyl diphosphate (R02061, EC 2.5.1.29). Catalysed by geranylgeranyl diphosphate synthase, type II: PECL_1060.

Reaction sequence 2
1. L-Serine <=> O-Acetyl-L-serine. L-Serine + Acetyl-CoA <=> O-Acetyl-L-serine + CoA (R00586, EC 2.3.1.30). Catalysed by serine O-acetyltransferase: cysE (PECL_1173).
2. O-Acetyl-L-serine + Hydrogen sulfide <=> L-Cysteine. O-Acetyl-L-serine + Hydrogen sulfide <=> L-Cysteine + Acetate (R00897, EC 2.5.1.47). Catalysed by cysteine synthase: cysK (PECL_1174).

Reaction sequence 3 (genes listed for only part of it)
1. L-Aspartate <=> 4-Phospho-L-aspartate. ATP + L-Aspartate <=> ADP + 4-Phospho-L-aspartate (R00480, EC 2.7.2.4). Catalysed by aspartate kinase: PECL_153.
2. 4-Phospho-L-aspartate <=> L-Aspartate 4-semialdehyde. L-Aspartate 4-semialdehyde + Orthophosphate + NADP+ <=> 4-Phospho-L-aspartate + NADPH + H+ (R02291, EC 1.2.1.11). Catalysed by aspartate-semialdehyde dehydrogenase: asd (PECL_145).
3. L-Aspartate 4-semialdehyde <=> (2S,4S)-4-Hydroxy-2,3,4,5-tetrahydrodipicolinate. L-Aspartate 4-semialdehyde + Pyruvate <=> (2S,4S)-4-Hydroxy-2,3,4,5-tetrahydrodipicolinate + H2O (R10147, EC 4.3.3.7). Catalysed by 4-hydroxy-tetrahydrodipicolinate synthase: dapA (PECL_148), PECL_180.
4. (2S,4S)-4-Hydroxy-2,3,4,5-tetrahydrodipicolinate <=> 2,3,4,5-Tetrahydrodipicolinate. 2,3,4,5-Tetrahydrodipicolinate + NAD+ + H2O <=> (2S,4S)-4-Hydroxy-2,3,4,5-tetrahydrodipicolinate + NADH + H+ (R04198, EC 1.17.1.8). Catalysed by 4-hydroxy-tetrahydrodipicolinate reductase: dapB (PECL_147). Alternatively: 2,3,4,5-Tetrahydrodipicolinate + NADP+ + H2O <=> (2S,4S)-4-Hydroxy-2,3,4,5-tetrahydrodipicolinate + NADPH + H+ (R04199, EC 1.17.1.8). Catalysed by 4-hydroxy-tetrahydrodipicolinate reductase: dapB.
5. 2,3,4,5-Tetrahydrodipicolinate <=> LL-2,6-Diaminoheptanedioate. Reaction R07613. No gene is listed for this step.
6. LL-2,6-Diaminoheptanedioate <=> meso-2,6-Diaminoheptanedioate (R02735, EC 5.1.1.7). Catalysed by diaminopimelate epimerase: dapF (PECL_154).
7. meso-2,6-Diaminoheptanedioate <=> L-Lysine. meso-2,6-Diaminoheptanedioate <=> L-Lysine + CO2 (R00451, EC 4.1.1.20). Catalysed by diaminopimelate decarboxylase: lysA (PECL_151).

Reaction sequence 4 (genes listed for only part of it)
1. L-Glutamyl-tRNA(Glu) <=> (S)-4-Amino-5-oxopentanoate. L-Glutamyl-tRNA(Glu) + NADPH + H+ <=> (S)-4-Amino-5-oxopentanoate + tRNA(Glu) + NADP+ (R04109, EC 1.2.1.70). Catalysed by glutamyl-tRNA reductase: hemA (PECL_1416).
2. (S)-4-Amino-5-oxopentanoate <=> 5-Aminolevulinate. 5-Aminolevulinate <=> (S)-4-Amino-5-oxopentanoate (R02272, EC 5.4.3.8). Catalysed by glutamate-1-semialdehyde 2,1-aminomutase: hemL (PECL_1413).
3. 5-Aminolevulinate <=> Porphobilinogen. 2 5-Aminolevulinate <=> Porphobilinogen + 2 H2O (R00036, EC 4.2.1.24). Catalysed by porphobilinogen synthase: hemB (PECL_1414).
4. Porphobilinogen <=> Hydroxymethylbilane. 4 Porphobilinogen + H2O <=> Hydroxymethylbilane + 4 Ammonia (R00084, EC 2.5.1.61). Catalysed by hydroxymethylbilane synthase: hemC (PECL_1415).
5. Hydroxymethylbilane <=> Uroporphyrinogen III. Hydroxymethylbilane <=> Uroporphyrinogen III + H2O (R03165, EC 4.2.1.75). Catalysed by uroporphyrinogen III methyltransferase / synthase: cobA (PECL_1392).
6. Uroporphyrinogen III <=> Precorrin 2. 2 S-Adenosyl-L-methionine + Uroporphyrinogen III <=> 2 S-Adenosyl-L-homocysteine + Precorrin 2 (R03194, EC 2.1.1.107). Catalysed by uroporphyrinogen III methyltransferase / synthase: cobA.
7. Precorrin 2 <=> Sirohydrochlorin. Precorrin 2 + NAD+ <=> Sirohydrochlorin + NADH + H+ (R03947, EC 1.3.1.76). Catalysed by precorrin-2 dehydrogenase: sirA (PECL_1417).
8. Sirohydrochlorin <=> Siroheme. Reaction R02864. No gene is listed for this step.

Reaction sequence 5 (genes listed for only part of it)
1. Acetyl-CoA <=> Acetoacetyl-CoA. 2 Acetyl-CoA <=> CoA + Acetoacetyl-CoA (R00238, EC 2.3.1.9). Catalysed by acetyl-CoA C-acetyltransferase: thlA (PECL_1606).
2. Acetoacetyl-CoA + Acetyl-CoA <=> (S)-3-Hydroxy-3-methylglutaryl-CoA. (S)-3-Hydroxy-3-methylglutaryl-CoA + CoA <=> Acetyl-CoA + H2O + Acetoacetyl-CoA (R01978, EC 2.3.3.10). Catalysed by hydroxymethylglutaryl-CoA synthase: PECL_1003.
3. (S)-3-Hydroxy-3-methylglutaryl-CoA <=> (R)-Mevalonate. Reaction R02082. No gene is listed for this step.
4. (R)-Mevalonate <=> (R)-5-Phosphomevalonate. ATP + (R)-Mevalonate <=> ADP + (R)-5-Phosphomevalonate (R02245, EC 2.7.1.36). Catalysed by mevalonate kinase: mvk (PECL_1022).
5. (R)-5-Phosphomevalonate <=> (R)-5-Diphosphomevalonate. ATP + (R)-5-Phosphomevalonate <=> ADP + (R)-5-Diphosphomevalonate (R03245, EC 2.7.4.2). Catalysed by phosphomevalonate kinase: PECL_1024.
6. (R)-5-Diphosphomevalonate <=> Isopentenyl diphosphate. ATP + (R)-5-Diphosphomevalonate <=> ADP + Orthophosphate + Isopentenyl diphosphate + CO2 (R01121, EC 4.1.1.33). Catalysed by diphosphomevalonate decarboxylase: mvaD (PECL_1023).
7. Isopentenyl diphosphate <=> Dimethylallyl diphosphate (R01123, EC 5.3.3.2). Catalysed by isopentenyl-diphosphate Delta-isomerase: fni (PECL_1025).

Reaction sequence 6 (genes listed for only part of it)
1. D-Glucose 1-phosphate <=> ADP-glucose. ATP + D-Glucose 1-phosphate <=> Diphosphate + ADP-glucose (R00948, EC 2.7.7.27). Catalysed by glucose-1-phosphate adenylyltransferase: glgC (PECL_260), glgD (PECL_261).
2. ADP-glucose <=> Amylose. ADP-glucose + Amylose <=> ADP + Amylose (R02421, EC 2.4.1.21). Catalysed by starch synthase: glgA (PECL_262).
3. Amylose <=> Starch (R02110, EC 2.4.1.18). Catalysed by 1,4-alpha-glucan branching enzyme: glgB (PECL_259).
4. Starch <=> Maltodextrin. Reaction R11261. No gene is listed for this step.
5. Maltodextrin <=> 1-alpha-D-[(1->4)-alpha-D-Glucosyl](n-1)-alpha-D-glucopyranoside. Reaction R01824. No gene is listed for this step.
6. 1-alpha-D-[(1->4)-alpha-D-Glucosyl](n-1)-alpha-D-glucopyranoside <=> alpha,alpha-Trehalose. Reaction R11256. No gene is listed for this step.

Further reactions
- (S)-3-Hydroxy-3-methylglutaryl-CoA <=> (R)-Mevalonate. (R)-Mevalonate + CoA + 2 NAD+ <=> (S)-3-Hydroxy-3-methylglutaryl-CoA + 2 NADH + 2 H+ (R02081, EC 1.1.1.88). Catalysed by hydroxymethylglutaryl-CoA reductase: PECL_85.
- Pyruvate <=> (S)-2-Acetolactate. (S)-2-Acetolactate + CO2 <=> 2 Pyruvate (R00226, EC 2.2.1.6). Catalysed by acetolactate synthase I/II/III large subunit: alsS (PECL_1359).
- 3-Methyl-2-oxobutanoic acid <=> L-Valine. L-Valine + 2-Oxoglutarate <=> 3-Methyl-2-oxobutanoic acid + L-Glutamate (R01214, EC 2.6.1.42). Catalysed by branched-chain amino acid aminotransferase: ilvE (PECL_1350).
- 2-Oxobutanoate <=> (S)-2-Aceto-2-hydroxybutanoate. Pyruvate + 2-Oxobutanoate <=> (S)-2-Aceto-2-hydroxybutanoate + CO2 (R08648, EC 2.2.1.6). Catalysed by acetolactate synthase I/II/III large subunit: alsS.
- (S)-3-Methyl-2-oxopentanoic acid <=> L-Isoleucine. L-Isoleucine + 2-Oxoglutarate <=> (S)-3-Methyl-2-oxopentanoic acid + L-Glutamate (R02199, EC 2.6.1.42). Catalysed by branched-chain amino acid aminotransferase: ilvE.
- L-Histidinol phosphate <=> L-Histidinol. L-Histidinol phosphate + H2O <=> L-Histidinol + Orthophosphate (R03013, EC 3.1.3.15). Catalysed by histidinol-phosphatase (PHP family): PECL_1802.
- Glycolate + Oxygen <=> Glyoxylate + Hydrogen peroxide (R00475, EC 1.1.3.15). Catalysed by glycolate dehydrogenase FAD-linked subunit: PECL_26.
- Glyoxylate + L-Glutamate <=> 2-Oxoglutarate + Glycine. Glycine + 2-Oxoglutarate <=> Glyoxylate + L-Glutamate (R00372, EC 2.6.1.-). Catalysed by 2-aminoadipate transaminase: PECL_1583.
- Glycine <=> L-Serine. 5,10-Methylenetetrahydrofolate + Glycine + H2O <=> Tetrahydrofolate + L-Serine (R00945, EC 2.1.2.1). Catalysed by glycine hydroxymethyltransferase: PECL_659.
- 5-Amino-6-(5'-phospho-D-ribitylamino)uracil <=> 5-Amino-6-(1-D-ribitylamino)uracil. 5-Amino-6-(5'-phospho-D-ribitylamino)uracil + H2O <=> 5-Amino-6-(1-D-ribitylamino)uracil + Orthophosphate (R07280, EC 3.1.3.104). Catalysed by 5-amino-6-(5-phospho-D-ribitylamino)uracil phosphatase: PECL_1027.
- Riboflavin <=> FMN. ATP + Riboflavin <=> ADP + FMN (R00549, EC 2.7.1.26). Catalysed by riboflavin kinase / FMN adenylyltransferase: ribF (PECL_977).
- FMN <=> FAD. ATP + FMN <=> Diphosphate + FAD (R00161, EC 2.7.7.2). Catalysed by riboflavin kinase / FMN adenylyltransferase: ribF.
- 1,4-Dihydroxy-2-naphthoate + all-trans-Polyprenyl diphosphate <=> Demethylmenaquinol. all-trans-Polyprenyl diphosphate + 1,4-Dihydroxy-2-naphthoate <=> Demethylmenaquinol + Diphosphate + CO2 (R10757, EC 2.5.1.74). Catalysed by 1,4-dihydroxy-2-naphthoate polyprenyltransferase: PECL_323, PECL_606.
- D-Fructose 6-phosphate <=> D-Mannose 6-phosphate. D-Mannose 6-phosphate <=> D-Fructose 6-phosphate (R00772, EC 5.3.1.8). Catalysed by mannose-6-phosphate isomerase: manA (PECL_650).
- 4-(Cytidine 5'-diphospho)-2-C-methyl-D-erythritol <=> 2-Phospho-4-(cytidine 5'-diphospho)-2-C-methyl-D-erythritol. 4-(Cytidine 5'-diphospho)-2-C-methyl-D-erythritol + ATP <=> 2-Phospho-4-(cytidine 5'-diphospho)-2-C-methyl-D-erythritol + ADP (R05634, EC 2.7.1.148). Catalysed by 4-diphosphocytidyl-2-C-methyl-D-erythritol kinase: ispE (PECL_96).
- Anthraniloyl-CoA <=> 2-Methylquinolin-4-ol. Anthraniloyl-CoA + 2 Malonyl-CoA <=> 2-Methylquinolin-4-ol + 3 CO2 + 3 CoA (R12049, EC 2.3.1.-). Catalysed by acyl carrier protein: acpP (PECL_1039), acpP (PECL_106).
- L-Methionine <=> S-Adenosyl-L-methionine. Orthophosphate + Diphosphate + S-Adenosyl-L-methionine <=> ATP + L-Methionine + H2O (R00177, EC 2.5.1.6). Catalysed by S-adenosylmethionine synthetase: metK (PECL_1189).
- Ammonia <=> L-Glutamine. ATP + L-Glutamate + Ammonia <=> ADP + Orthophosphate + L-Glutamine (R00253, EC 6.3.1.2). Catalysed by glutamine synthetase: glnA (PECL_1092).
- L-Glutamine <=> Carbamoyl phosphate. 2 ATP + L-Glutamine + HCO3- + H2O <=> 2 ADP + Orthophosphate + L-Glutamate + Carbamoyl phosphate (R00575, EC 6.3.5.5). Catalysed by carbamoyl-phosphate synthase large subunit: carB (PECL_1005), carB (PECL_482); carbamoyl-phosphate synthase small subunit: carA (PECL_1006), carA (PECL_481).
- trans,trans-Farnesyl diphosphate <=> di-trans,poly-cis-Undecaprenyl diphosphate. trans,trans-Farnesyl diphosphate + 8 Isopentenyl diphosphate <=> di-trans,poly-cis-Undecaprenyl diphosphate + 8 Diphosphate (R06447, EC 2.5.1.31). Catalysed by undecaprenyl diphosphate synthase: uppS (PECL_989).
- Acyl-carrier protein + Malonyl-CoA <=> Malonyl-[acyl-carrier protein]. Malonyl-CoA + Acyl-carrier protein <=> CoA + Malonyl-[acyl-carrier protein] (R01626, EC 2.3.1.39). Catalysed by [acyl-carrier-protein] S-malonyltransferase: fabD (PECL_107).
- Acetyl-CoA <=> Malonyl-CoA. ATP + Acetyl-CoA + HCO3- <=> ADP + Orthophosphate + Malonyl-CoA (R00742, EC 6.4.1.2). Catalysed by acetyl-CoA carboxylase, biotin carboxylase subunit: accC (PECL_112), accC (PECL_366); acetyl-CoA carboxylase carboxyl transferase subunit alpha: accA (PECL_114), accA (PECL_368); acetyl-CoA carboxylase carboxyl transferase subunit beta: accD (PECL_113), accD (PECL_367); acetyl-CoA carboxylase biotin carboxyl carrier protein: accB (PECL_110), accB (PECL_365).
- Malonyl-CoA <=> Dodecanoyl-[acyl-carrier protein]. Malonyl-CoA + Acetyl-CoA <=> Dodecanoyl-[acyl-carrier protein] (R11671). Catalysed by 3-oxoacyl-[acyl-carrier protein] reductase: fabG (PECL_108), PECL_706; enoyl-[acyl-carrier protein] reductase I: fabI (PECL_115); [acyl-carrier-protein] S-malonyltransferase: fabD.
- Phosphoenolpyruvate + Glycerone <=> Pyruvate + Glycerone phosphate (R01012, EC 2.7.1.121). Catalysed by phosphoenolpyruvate---glycerone phosphotransferase subunit DhaK: dhaK (PECL_1737).
- Pyruvate <=> Phosphoenolpyruvate. ATP + Pyruvate <=> ADP + Phosphoenolpyruvate (R00200, EC 2.7.1.40). Catalysed by pyruvate kinase: pyk (PECL_894).
- Dimethylallyl diphosphate <=> tRNA containing 6-isopentenyladenosine. Dimethylallyl diphosphate + tRNA adenine <=> Diphosphate + tRNA containing 6-isopentenyladenosine (R01122, EC 2.5.1.75). Catalysed by tRNA dimethylallyltransferase: miaA (PECL_1096).
- Menaquinone <=> Menaquinol. Menaquinone + H+ + NADH <=> Menaquinol + NAD+ (R02964, EC 1.6.5.2). Catalysed by NAD(P)H dehydrogenase (quinone): PECL_1616.
- Phylloquinol <=> Phylloquinone. Phylloquinone + NADH + H+ <=> Phylloquinol + NAD+ (R03816, EC 1.6.5.2). Catalysed by NAD(P)H dehydrogenase (quinone): PECL_1616.
- (S)-2-Acetolactate <=> (R)-Acetoin. (S)-2-Acetolactate <=> (R)-Acetoin + CO2 (R02948, EC 4.1.1.5). Catalysed by acetolactate decarboxylase: alsD (PECL_1358).
- L-Glutamate <=> L-Glutamyl 5-phosphate. ATP + L-Glutamate <=> ADP + L-Glutamyl 5-phosphate (R00239, EC 2.7.2.11). Catalysed by glutamate 5-kinase: proB (PECL_1466).
- 3-Phospho-D-glycerate <=> 3-Phospho-D-glyceroyl phosphate. ATP + 3-Phospho-D-glycerate <=> ADP + 3-Phospho-D-glyceroyl phosphate (R01512, EC 2.7.2.3). Catalysed by phosphoglycerate kinase: pgk (PECL_549).
- L-Cystathionine <=> L-Homocysteine. L-Cystathionine + H2O <=> L-Homocysteine + Ammonia + Pyruvate (R01286, EC 4.4.1.13). Catalysed by cysteine-S-conjugate beta-lyase: PECL_1533.
- 2-Oxo-5-methylthiopentanoic acid <=> Homomethionine. 2-Oxo-5-methylthiopentanoic acid + L-Amino acid <=> Homomethionine + 2-Oxo acid (R08622, EC 2.6.1.-). Catalysed by branched-chain amino acid aminotransferase: ilvE.
- L-Homocysteine <=> L-Methionine. 5-Methyltetrahydropteroyltri-L-glutamate + L-Homocysteine <=> Tetrahydropteroyltri-L-glutamate + L-Methionine (R04405, EC 2.1.1.14). Catalysed by 5-methyltetrahydropteroyltriglutamate--homocysteine methyltransferase: metE (PECL_306).
- D-Glycerate <=> 2-Phospho-D-glycerate. D-Glycerate + ATP <=> 2-Phospho-D-glycerate + ADP (R08572, EC 2.7.1.165). Catalysed by glycerate 2-kinase: glxK (PECL_1590).
- 2-Phospho-D-glycerate <=> Phosphoenolpyruvate. 2-Phospho-D-glycerate <=> Phosphoenolpyruvate + H2O (R00658, EC 4.2.1.11). Catalysed by enolase 1/2/3: eno (PECL_1516), eno (PECL_551).
- 2-Phospho-D-glycerate <=> 3-Phospho-D-glycerate (R01518, EC 5.4.2.11). Catalysed by 2,3-bisphosphoglycerate-dependent phosphoglycerate mutase: gpmA (PECL_1636), PECL_369.
- Ammonia <=> Carbamoyl phosphate. ATP + Ammonia + HCO3- <=> ADP + Carbamoyl phosphate + H2O (R00150, EC 2.7.2.2). Catalysed by carbamate kinase: aguC (PECL_1705).
- Ammonia <=> L-Glutamine. L-Glutamine + H2O <=> L-Glutamate + Ammonia (R00256, EC 6.3.5.5). Catalysed by carbamoyl-phosphate synthase large subunit: carB; carbamoyl-phosphate synthase small subunit: carA.
- L-Proline <=> (S)-1-Pyrroline-5-carboxylate. L-Proline + NAD+ <=> (S)-1-Pyrroline-5-carboxylate + NADH + H+ (R01248, EC 1.5.1.2). Catalysed by pyrroline-5-carboxylate reductase: proC (PECL_309).
- L-Proline <=> (S)-1-Pyrroline-5-carboxylate. L-Proline + NADP+ <=> (S)-1-Pyrroline-5-carboxylate + NADPH + H+ (R01251, EC 1.5.1.2). Catalysed by pyrroline-5-carboxylate reductase: proC.
- ATP + Glycerol <=> ADP + sn-Glycerol 3-phosphate (R00847, EC 2.7.1.30). Catalysed by glycerol kinase: glpK (PECL_1364).
- Phosphatidate <=> CDP-diacylglycerol. CTP + Phosphatidate <=> Diphosphate + CDP-diacylglycerol (R01799, EC 2.7.7.41). Catalysed by phosphatidate cytidylyltransferase: PECL_988.
- Phosphatidate <=> 1-Acyl-sn-glycerol 3-phosphate. Phosphatidate + CoA <=> 1-Acyl-sn-glycerol 3-phosphate + Acyl-CoA (R02241, EC 2.3.1.51). Catalysed by 1-acyl-sn-glycerol-3-phosphate acyltransferase: PECL_997.
- 1,2-Diacyl-sn-glycerol <=> Phosphatidate. ATP + 1,2-Diacyl-sn-glycerol <=> ADP + Phosphatidate (R02240, EC 2.7.1.107). Catalysed by diacylglycerol kinase (ATP): PECL_1263.
- ADP <=> ATP. ATP + NDP <=> ADP + Nucleoside triphosphate (R00331, EC 2.7.4.6). Catalysed by nucleoside-diphosphate kinase: ndk (PECL_1546).
- L-Glutamate 5-semialdehyde <=> L-Glutamyl 5-phosphate. L-Glutamate 5-semialdehyde + Orthophosphate + NADP+ <=> L-Glutamyl 5-phosphate + NADPH + H+ (R03313, EC 1.2.1.41). Catalysed by glutamate-5-semialdehyde dehydrogenase: proA (PECL_1465).
- sn-Glycerol 3-phosphate <=> Glycerone phosphate. sn-Glycerol 3-phosphate + NAD+ <=> Glycerone phosphate + NADH + H+ (R00842, EC 1.1.1.94). Catalysed by glycerol-3-phosphate dehydrogenase (NAD(P)+): gpsA (PECL_534).
- sn-Glycerol 3-phosphate <=> Glycerone phosphate. sn-Glycerol 3-phosphate + NADP+ <=> Glycerone phosphate + NADPH + H+ (R00844, EC 1.1.1.94). Catalysed by glycerol-3-phosphate dehydrogenase (NAD(P)+): gpsA.
- sn-Glycerol 3-phosphate <=> 1-Acyl-sn-glycerol 3-phosphate. Acyl phosphate + sn-Glycerol 3-phosphate <=> 1-Acyl-sn-glycerol 3-phosphate + Orthophosphate (R12241, EC 2.3.1.275). Catalysed by acyl phosphate:glycerol-3-phosphate acyltransferase: plsY (PECL_930).
- D-Ribulose 5-phosphate <=> D-Xylulose 5-phosphate (R01529, EC 5.1.3.1). Catalysed by ribulose-phosphate 3-epimerase: rpe (PECL_1046).
- D-Fructose 6-phosphate <=> D-Fructose 1,6-bisphosphate. ATP + D-Fructose 6-phosphate <=> ADP + D-Fructose 1,6-bisphosphate (R00756, EC 2.7.1.11). Catalysed by 6-phosphofructokinase 1: pfkA (PECL_893).
- D-Fructose 1,6-bisphosphate <=> Glycerone phosphate + D-Glyceraldehyde 3-phosphate (R01068, EC 4.1.2.13). Catalysed by fructose-bisphosphate aldolase, class II: fba (PECL_615).
- D-Glyceraldehyde 3-phosphate <=> Glycerone phosphate (R01015, EC 5.3.1.1). Catalysed by triosephosphate isomerase (TIM): tpiA (PECL_550).
- D-Glyceraldehyde 3-phosphate <=> 3-Phospho-D-glyceroyl phosphate. D-Glyceraldehyde 3-phosphate + Orthophosphate + NAD+ <=> 3-Phospho-D-glyceroyl phosphate + NADH + H+ (R01061, EC 1.2.1.12). Catalysed by glyceraldehyde 3-phosphate dehydrogenase (phosphorylating): gap (PECL_548).
- D-Ribose 5-phosphate <=> 5-Phospho-alpha-D-ribose 1-diphosphate. ATP + D-Ribose 5-phosphate <=> AMP + 5-Phospho-alpha-D-ribose 1-diphosphate (R01049, EC 2.7.6.1). Catalysed by ribose-phosphate pyrophosphokinase: prs (PECL_165), prs (PECL_824).
- D-Ribose 5-phosphate <=> D-Ribulose 5-phosphate (R01056, EC 5.3.1.6). Catalysed by ribose 5-phosphate isomerase A: rpiA (PECL_372).
- L-2-Aminoadipate <=> 2-Oxoadipate. L-2-Aminoadipate + 2-Oxoglutarate <=> 2-Oxoadipate + L-Glutamate (R01939, EC 2.6.1.39). Catalysed by 2-aminoadipate transaminase: PECL_1583.
- Agmatine <=> N-Carbamoylputrescine. Agmatine + H2O <=> N-Carbamoylputrescine + Ammonia (R01416, EC 3.5.3.12). Catalysed by agmatine deiminase: aguA2 (PECL_1704), aguA1 (PECL_1706).
- D-Glucose 1-phosphate <=> alpha-D-Glucose 6-phosphate (R00959, EC 5.4.2.2). Catalysed by phosphoglucomutase: PECL_538.
- alpha-D-Glucose 6-phosphate <=> beta-D-Glucose 6-phosphate (R02739, EC 5.3.1.9). Catalysed by glucose-6-phosphate isomerase: pgi (PECL_628).
- beta-D-Glucose 6-phosphate <=> D-Glucono-1,5-lactone 6-phosphate. beta-D-Glucose 6-phosphate + NADP+ <=> D-Glucono-1,5-lactone 6-phosphate + NADPH + H+ (R02736, EC 1.1.1.363, 1.1.1.49). Catalysed by glucose-6-phosphate 1-dehydrogenase: zwf (PECL_719).
- D-Glucono-1,5-lactone 6-phosphate <=> 6-Phospho-D-gluconate. D-Glucono-1,5-lactone 6-phosphate + H2O <=> 6-Phospho-D-gluconate (R02035, EC 3.1.1.31). Catalysed by 6-phosphogluconolactonase: PECL_794.
- 6-Phospho-D-gluconate <=> D-Ribulose 5-phosphate. 6-Phospho-D-gluconate + NADP+ <=> D-Ribulose 5-phosphate + CO2 + NADPH + H+ (R01528, EC 1.1.1.44). Catalysed by 6-phosphogluconate dehydrogenase: gnd (PECL_1121), gnd (PECL_559).
- 6-Phospho-D-gluconate <=> D-Ribulose 5-phosphate. 6-Phospho-D-gluconate + NAD+ <=> D-Ribulose 5-phosphate + CO2 + NADH + H+ (R10221, EC 1.1.1.343). Catalysed by 6-phosphogluconate dehydrogenase: gnd.
- beta-D-Glucose 6-phosphate <=> D-Glucono-1,5-lactone 6-phosphate. beta-D-Glucose 6-phosphate + NAD+ <=> D-Glucono-1,5-lactone 6-phosphate + NADH + H+ (R10907, EC 1.1.1.363). Catalysed by glucose-6-phosphate 1-dehydrogenase: zwf.
- alpha-D-Glucose 6-phosphate <=> beta-D-Fructose 6-phosphate (R02740, EC 5.3.1.9). Catalysed by glucose-6-phosphate isomerase: pgi.
- alpha-D-Glucose 6-phosphate <=> D-Fructose 6-phosphate (R13199, EC 5.3.1.9). Catalysed by glucose-6-phosphate isomerase: pgi.
- D-Glucose 1-phosphate <=> D-Glucose 6-phosphate (R08639, EC 5.4.2.2). Catalysed by phosphoglucomutase: PECL_538.
- D-Glucose 6-phosphate <=> D-Glucose. ATP + D-Glucose <=> ADP + D-Glucose 6-phosphate (R00299, EC 2.7.1.2). Catalysed by glucokinase: glcK (PECL_1101).
- D-Gluconic acid <=> 6-Phospho-D-gluconate. ATP + D-Gluconic acid <=> ADP + 6-Phospho-D-gluconate (R01737, EC 2.7.1.12). Catalysed by gluconokinase: PECL_558.
- D-Glucose 6-phosphate <=> D-Fructose 6-phosphate (R00771, EC 5.3.1.9). Catalysed by glucose-6-phosphate isomerase: pgi.
- 1D-myo-Inositol 3-phosphate <=> myo-Inositol. 1D-myo-Inositol 3-phosphate + H2O <=> myo-Inositol + Orthophosphate (R01187, EC 3.1.3.25). Catalysed by myo-inositol-1(or 4)-monophosphatase: PECL_836.
- Starch <=> D-Glucose 1-phosphate. Starch + Orthophosphate <=> Amylose + D-Glucose 1-phosphate (R02111, EC 2.4.1.1). Catalysed by glycogen phosphorylase: glgP (PECL_263).
- Penicillin <=> Penicilloic acid. Penicillin + H2O <=> Penicilloic acid (R06363, EC 3.5.2.6). Catalysed by beta-lactamase class A: bla2 (PECL_121), PECL_450.
- AMP <=> ADP. ATP + AMP <=> 2 ADP (R00127, EC 2.7.4.3). Catalysed by adenylate kinase: adk (PECL_1285).
- IMP <=> Xanthosine 5'-phosphate. IMP + NAD+ + H2O <=> Xanthosine 5'-phosphate + NADH + H+ (R01130, EC 1.1.1.205). Catalysed by IMP dehydrogenase: guaB (PECL_1650).
- Xanthosine 5'-phosphate <=> Xanthine. Xanthosine 5'-phosphate + Diphosphate <=> Xanthine + 5-Phospho-alpha-D-ribose 1-diphosphate (R02142, EC 2.4.2.22, 2.4.2.8). Catalysed by hypoxanthine phosphoribosyltransferase: hpt (PECL_272); xanthine phosphoribosyltransferase: xpt (PECL_1270).
- L-Asparagine <=> L-Aspartate. L-Asparagine + H2O <=> L-Aspartate + Ammonia (R00485, EC 3.5.1.1). Catalysed by L-asparaginase: PECL_439.
- L-Asparagine <=> L-Aspartate. ATP + L-Aspartate + L-Glutamine + H2O <=> AMP + Diphosphate + L-Asparagine + L-Glutamate (R00578, EC 6.3.5.4). Catalysed by asparagine synthase (glutamine-hydrolysing): asnB (PECL_1169).
- (S)-Lactate <=> Pyruvate. (S)-Lactate + NAD+ <=> Pyruvate + NADH + H+ (R00703, EC 1.1.1.27). Catalysed by L-lactate dehydrogenase: PECL_1586, PECL_235.
- Ethanol <=> Acetaldehyde. Ethanol + NAD+ <=> Acetaldehyde + NADH + H+ (R00754, EC 1.1.1.1). Catalysed by acetaldehyde dehydrogenase / alcohol dehydrogenase: PECL_451.
- L-Leucine <=> 4-Methyl-2-oxopentanoate. L-Leucine + 2-Oxoglutarate <=> 4-Methyl-2-oxopentanoate + L-Glutamate (R01090, EC 2.6.1.42). Catalysed by branched-chain amino acid aminotransferase: ilvE.
- Butanoyl-CoA <=> Crotonoyl-CoA. Butanoyl-CoA + NAD+ <=> Crotonoyl-CoA + NADH + H+ (R01171, EC 1.3.1.44). Catalysed by enoyl-[acyl-carrier protein] reductase / trans-2-enoyl-CoA reductase (NAD+): PECL_1363.
- alpha-D-Glucose <=> beta-D-Glucose (R01602, EC 5.1.3.3). Catalysed by aldose 1-epimerase: PECL_1502.
- beta-D-Glucose <=> beta-D-Glucose 6-phosphate. ATP + beta-D-Glucose <=> ADP + beta-D-Glucose 6-phosphate (R01600, EC 2.7.1.2). Catalysed by glucokinase: glcK.
- Apo-[acyl-carrier protein] <=> Acyl-carrier protein. CoA + Apo-[acyl-carrier protein] <=> Adenosine 3',5'-bisphosphate + Acyl-carrier protein (R01625, EC 2.7.8.7). Catalysed by holo-[acyl-carrier protein] synthase: acpS (PECL_228).
- alpha-D-Glucose <=> alpha-D-Glucose 6-phosphate. ATP + alpha-D-Glucose <=> ADP + alpha-D-Glucose 6-phosphate (R01786, EC 2.7.1.2). Catalysed by glucokinase: glcK.
- N6-Acetyl-LL-2,6-diaminoheptanedioate <=> LL-2,6-Diaminoheptanedioate. N6-Acetyl-LL-2,6-diaminoheptanedioate + H2O <=> Acetate + LL-2,6-Diaminoheptanedioate (R02733, EC 3.5.1.47). Catalysed by N-acetyldiaminopimelate deacetylase: PECL_149.
- Aminoimidazole ribotide <=> 5-Carboxyamino-1-(5-phospho-D-ribosyl)imidazole. ATP + Aminoimidazole ribotide + HCO3- <=> ADP + Orthophosphate + 5-Carboxyamino-1-(5-phospho-D-ribosyl)imidazole (R07404, EC 6.3.4.18). Catalysed by 5-(carboxyamino)imidazole ribonucleotide synthase: PECL_1269.
- 1-(5'-Phosphoribosyl)-5-amino-4-(N-succinocarboxamide)-imidazole <=> 1-(5'-Phosphoribosyl)-5-amino-4-imidazolecarboxamide. 1-(5'-Phosphoribosyl)-5-amino-4-(N-succinocarboxamide)-imidazole <=> Fumarate + 1-(5'-Phosphoribosyl)-5-amino-4-imidazolecarboxamide (R04559, EC 4.3.2.2). Catalysed by adenylosuccinate lyase: purB (PECL_792).
- N6-Acetyl-LL-2,6-diaminoheptanedioate <=> N-Acetyl-L-2-amino-6-oxopimelate. N6-Acetyl-LL-2,6-diaminoheptanedioate + 2-Oxoglutarate <=> N-Acetyl-L-2-amino-6-oxopimelate + L-Glutamate (R04467, EC 2.6.1.-). Catalysed by aminotransferase: PECL_146.
- Links Sinigrin and Sinigrin-6-phosphate. Sinigrin + Protein N(pi)-phospho-L-histidine <=> Sinigrin-6-phosphate + Protein histidine (R13791, EC 2.7.1.-). Catalysed by beta-glucoside PTS system EIICBA component: PECL_1671, treB (PECL_1672).
- UDP-glucose <=> D-Glucose 1-phosphate. UTP + D-Glucose 1-phosphate <=> Diphosphate + UDP-glucose (R00289, EC 2.7.7.9). Catalysed by UTP--glucose-1-phosphate uridylyltransferase: galU (PECL_535).
- D-Fructose <=> D-Fructose 6-phosphate. ATP + D-Fructose <=> ADP + D-Fructose 6-phosphate (R00760, EC 2.7.1.4). Catalysed by fructokinase: PECL_1522.
- Sucrose <=> D-Fructose. Sucrose + H2O <=> D-Fructose + D-Glucose (R00801, EC 3.2.1.20). Catalysed by alpha-glucosidase: PECL_1710.
- Sinigrin-6-phosphate + H2O <=> Allyl isothiocyanate + Sulfate + D-Glucose 6-phosphate (R13792, EC 3.2.1.86). Catalysed by 6-phospho-beta-glucosidase: pbg1 (PECL_141), PECL_1438, bglH (PECL_1521), bgl (PECL_1804).

Other genes on the map
- plsX (PECL_1040): fatty acid/phospholipid synthesis protein PlsX [K03621; EC 2.3.1.274]

This pathway is Biosynthesis of secondary metabolites - Pediococcus claussenii.
KEGG pathway pce01110
Class: Pathway map

Modules complete in this genome
- Cysteine biosynthesis, serine => cysteine (M00021)
- C10-C20 isoprenoid biosynthesis, bacteria (M00364)
